Cardiolipin Biosynthesis CL(12:0/a-13:0/15:0/i-21:0) (SMP0191703, PW193395)

Organism: Homo sapiens
Category: Metabolite Pathway / Metabolic

Summary:
Cardiolipin (CL) is an important component of the inner mitochondrial membrane where it constitutes about 20% of the total lipid composition. It is essential for the optimal function of numerous enzymes that are involved in mitochondrial energy metabolism (Wikipedia). Cardiolipin biosynthesis occurs mainly in the mitochondria, but there also exists an alternative synthesis route for CDP-diacylglycerol that takes place in the endoplasmic reticulum. This second route may supplement this pathway. All membrane-localized enzymes are coloured dark green in the image. First, dihydroxyacetone phosphate (or glycerone phosphate) from glycolysis is used by the cytosolic enzyme glycerol-3-phosphate dehydrogenase [NAD(+)] to synthesize sn-glycerol 3-phosphate. Second, the mitochondrial outer membrane enzyme glycerol-3-phosphate acyltransferase esterifies an acyl-group to the sn-1 position of sn-glycerol 3-phosphate to form 1-acyl-sn-glycerol 3-phosphate (lysophosphatidic acid or LPA). Third, the enzyme 1-acyl-sn-glycerol-3-phosphate acyltransferase converts LPA into phosphatidic acid (PA or 1,2-diacyl-sn-glycerol 3-phosphate) by esterifying an acyl-group to the sn-2 position of the glycerol backbone. PA is then transferred to the inner mitochondrial membrane to continue cardiolipin synthesis. Fourth, magnesium-dependent phosphatidate cytidylyltransferase catalyzes the conversion of PA into CDP-diacylglycerol. Fifth, CDP-diacylglycerol--glycerol-3-phosphate 3-phosphatidyltransferase synthesizes phosphatidylglycerophosphate (PGP). Sixth, phosphatidylglycerophosphatase and protein-tyrosine phosphatase dephosphorylates PGP to form phosphatidylglycerol (PG). Last, cardiolipin synthase catalyzes the synthesis of cardiolipin by transferring a phosphatidyl group from a second CDP-diacylglycerol to PG. It requires a divalent metal cation cofactor.

Reactions among these elements:
1. Dihydroxyacetone phosphate + NADH => Glycerol 3-phosphate + NAD; catalysed by Glycerol-3-phosphate dehydrogenase [NAD(+)], cytoplasmic (GPD1)
2. Lauroyl-CoA + Glycerol 3-phosphate => Coenzyme A + LysoPA(12:0/0:0); catalysed by Glycerol-3-phosphate acyltransferase (GPAM), glycerol-3-phosphate acyltransferase

Proteins:
Glycerol-3-phosphate dehydrogenase [NAD(+)], cytoplasmic (GPD1, P21695); 1-Acyl-sn-glycerol-3-phosphate acyltransferase epsilon (AGPAT5, Q9NUQ2); Phosphatidate cytidylyltransferase 2 (CDS2, O95674); CDP-diacylglycerol--glycerol-3-phosphate 3-phosphatidyltransferase, mitochondrial (PGS1, Q32NB8); Phosphatidylglycerophosphatase and protein-tyrosine phosphatase 1 (PTPMT1, Q8WUK0); Cardiolipin synthase (CRLS1, Q9UJA2); Glycerol-3-phosphate acyltransferase

Genes in the diagram:
GPAM

Metabolites:
Anteisotridecanoyl-CoA; Coenzyme A; Cytidine monophosphate; Cytidine triphosphate; Dihydroxyacetone phosphate; Glycerol 3-phosphate; Hydrogen Ion; Lauroyl-CoA; LysoPA(12:0/0:0); NAD; NADH; PG(16:0/16:0); Phosphate; Pyrophosphate; Water

References:
PMID 16678169, PMID 21173190, PMID 22409430, PMID 18238778, PMID 16460752, PMID 24549054, PMID 7772607, PMID 14702039, PMID 17974005